filtered-Reactions.tbl (DriesClose/Validation-PaRMMoSaHN): streptorubin B biosynthesis
Organism: an organism or community that the file does not name
47 reactions and 6 genes.

reaction | equation | compartment | EC | gene rule | PMID
Dodecanoyl-[acyl-carrier protein]:malonyl-CoA C-acyltransferase(decarboxylating, oxoacyl- and enoyl-reducing) | H+ + NADH + (2E)-Dodecenoyl-[acp] -> NAD + Dodecanoyl-ACP | cytosol | 1.3.1.9 | EABAIN_02770 or EABAIN_03965 | -
dodecanoyl-[acyl-carrier-protein]:malonyl-[acyl-carrier-protein] C-acyltransferase (decarboxylating) | H+ + Dodecanoyl-ACP + Malonyl-acyl-carrierprotein- -> CO2 + 3-oxotetradecanoyl-acp + ACP | cytosol | 2.3.1.180 | EABAIN_03965 or EABAIN_04180 or EABAIN_04200 | -
acetyl-CoA:[acyl-carrier-protein] S-acetyltransferase | Acetyl-CoA + ACP <-> CoA + Acetyl-ACP | cytosol | 2.3.1.180 | EABAIN_03965 or EABAIN_04180 | -
Acyl-[acyl-carrier-protein]:malonyl-[acyl-carrier-protein] C-acyltransferase (decarboxylating) | H+ + Malonyl-acyl-carrierprotein- + Acetyl-ACP -> CO2 + Acetoacetyl-ACP + ACP | cytosol | 2.3.1.180 | EABAIN_03965 or EABAIN_04180 or EABAIN_04200 | -
(3R)-3-Hydroxybutanoyl-[acyl-carrier-protein] hydro-lyase | (R)-3-Hydroxybutanoyl-[acyl-carrier protein] -> H2O + But-2-enoyl-[acyl-carrier protein] | cytosol | 4.2.1.59, 4.2.1.58, 4.2.1.60, 4.2.1.61 | EABAIN_02765 or EABAIN_04210 | -
Butyryl-[acyl-carrier protein]:malonyl-CoA C-acyltransferase(decarboxylating, oxoacyl- and enoyl-reducing) | H+ + NADH + But-2-enoyl-[acyl-carrier protein] -> NAD + Butyryl-ACP | cytosol | 1.3.1.9 | EABAIN_02770 or EABAIN_03965 | -
butyryl-[acyl-carrier protein]:malonyl-[acyl-carrier-protein] C-acyltransferase (decarboxylating) | H+ + Butyryl-ACP + Malonyl-acyl-carrierprotein- -> CO2 + 3-Oxohexanoyl-[acp] + ACP | cytosol | 2.3.1.180 | EABAIN_03965 or EABAIN_04180 or EABAIN_04200 | -
3-hydroxyacyl-[acyl-carrier-protein] dehydratase (n-C4:0) | (R)-3-Hydroxyacyl-[acyl-carrier protein] <-> H2O + But-2-enoyl-[acyl-carrier protein] | cytosol | 4.2.1.59, 4.2.1.58, 4.2.1.60, 4.2.1.61 | EABAIN_02765 or EABAIN_04210 | -
(3R)-3-Hydroxybutanoyl-[acyl-carrier-protein] hydro-lyase | D-3-Hydroxyhexanoyl-[acp] <-> H2O + (2E)-Hexenoyl-[acp] | cytosol | 4.2.1.59, 4.2.1.58, 4.2.1.60, 4.2.1.61 | EABAIN_02765 or EABAIN_03965 or EABAIN_04210 | -
Hexanoyl-[acyl-carrier protein]:malonyl-CoA C-acyltransferase(decarboxylating, oxoacyl- and enoyl-reducing) | H+ + NADH + (2E)-Hexenoyl-[acp] -> NAD + Hexanoyl-ACP | cytosol | 1.3.1.9 | EABAIN_02770 or EABAIN_03965 | -
hexanoyl-[acyl-carrier protein]:malonyl-[acyl-carrier-protein] C-acyltransferase (decarboxylating) | H+ + Hexanoyl-ACP + Malonyl-acyl-carrierprotein- -> CO2 + 3-oxooctanoyl-acp + ACP | cytosol | 2.3.1.180 | EABAIN_03965 or EABAIN_04180 or EABAIN_04200 | -
(3R)-3-Hydroxypalmitoyl-[acyl-carrier-protein] hydro-lyase | R-3-hydroxypalmitoyl-acyl-carrierprotein- <-> H2O + (2E)-Hexadecenoyl-[acp] | cytosol | 4.2.1.59, 4.2.1.58, 4.2.1.60, 4.2.1.61 | EABAIN_02765 or EABAIN_03965 or EABAIN_04210 | -
Hexadecanoyl-[acyl-carrier protein]:malonyl-CoA C-acyltransferase(decarboxylating, oxoacyl- and enoyl-reducing) | H+ + NADH + (2E)-Hexadecenoyl-[acp] -> NAD + hexadecanoyl-acp | cytosol | 1.3.1.9 | EABAIN_02770 or EABAIN_03965 | -
trans hexadecenoyl-[acp] reductase | H+ + NADH + (2E)-Hexadecenoyl-[acp] -> NAD + Palmitoyl-ACP | cytosol | 1.3.1.9 | EABAIN_02770 | -
3-oxoacyl-[acyl-carrier-protein] synthase (n-C18:0) | H+ + Malonyl-acyl-carrierprotein- + Palmitoyl-ACP -> CO2 + ACP + 3-Oxooctadecanoyl-[acyl-carrier protein] | cytosol | 2.3.1.179, 2.3.1.41 | EABAIN_04200 | -
(3R)-3-Hydroxybutanoyl-[acyl-carrier-protein] hydro-lyase | (R)-3-Hydroxydecanoyl-[acyl-carrier protein] <-> H2O + (2E)-Decenoyl-[acp] | cytosol | 4.2.1.59, 4.2.1.58, 4.2.1.60, 4.2.1.61 | EABAIN_02765 or EABAIN_03965 or EABAIN_04210 | -
Decanoyl-[acyl-carrier protein]:malonyl-CoA C-acyltransferase(decarboxylating, oxoacyl- and enoyl-reducing) | H+ + NADH + (2E)-Decenoyl-[acp] -> NAD + Decanoyl-ACP | cytosol | 1.3.1.9 | EABAIN_02770 or EABAIN_03965 | -
Decanoyl-[acyl-carrier protein]:malonyl-[acyl-carrier-protein] C-acyltransferase (decarboxylating) | H+ + Decanoyl-ACP + Malonyl-acyl-carrierprotein- -> CO2 + 3-oxododecanoyl-acp + ACP | cytosol | 2.3.1.180 | EABAIN_03965 or EABAIN_04180 or EABAIN_04200 | -
(3R)-3-Hydroxybutanoyl-[acyl-carrier-protein] hydro-lyase | (R)-3-Hydroxyoctanoyl-[acyl-carrier protein] -> H2O + (2E)-Octenoyl-[acp] | cytosol | 4.2.1.59, 4.2.1.58, 4.2.1.60, 4.2.1.61 | EABAIN_02765 or EABAIN_03965 or EABAIN_04210 | -
Octanoyl-[acyl-carrier protein]:malonyl-CoA C-acyltransferase(decarboxylating, oxoacyl- and enoyl-reducing) | H+ + NADH + (2E)-Octenoyl-[acp] -> NAD + Octanoyl-ACP | cytosol | 1.3.1.9 | EABAIN_02770 or EABAIN_03965 | -
Octanoyl-[acyl-carrier protein]:malonyl-[acyl-carrier-protein] C-acyltransferase (decarboxylating) | H+ + Octanoyl-ACP + Malonyl-acyl-carrierprotein- -> CO2 + 3-oxodecanoyl-acp + ACP | cytosol | 2.3.1.180 | EABAIN_03965 or EABAIN_04180 or EABAIN_04200 | -
(3R)-3-Hydroxypalmitoyl-[acyl-carrier-protein] hydro-lyase | HMA <-> H2O + (2E)-Tetradecenoyl-[acp] | cytosol | 4.2.1.59, 4.2.1.58, 4.2.1.60, 4.2.1.61 | EABAIN_02765 or EABAIN_03965 or EABAIN_04210 | -
Tetradecanoyl-[acyl-carrier protein]:malonyl-CoA C-acyltransferase(decarboxylating, oxoacyl- and enoyl-reducing) | H+ + NADH + (2E)-Tetradecenoyl-[acp] -> NAD + Myristoyl-ACP | cytosol | 1.3.1.9 | EABAIN_02770 or EABAIN_03965 | -
Tetradecanoyl-[acyl-carrier protein]:malonyl-[acyl-carrier-protein] C-acyltransferase (decarboxylating) | H+ + Myristoyl-ACP + Malonyl-acyl-carrierprotein- -> CO2 + 3-oxohexadecanoyl-acp + ACP | cytosol | 2.3.1.180 | EABAIN_03965 or EABAIN_04180 or EABAIN_04200 | -
acyl-[acyl-carrier-protein]:NAD+ oxidoreductase | H+ + NADH + trans-2,3-Dehydroacyl-[acyl-carrier protein] -> NAD + Acyl-[acyl-carrier protein] | cytosol | 1.3.1.9 | EABAIN_02770 | -
(3R)-3-Hydroxypalmitoyl-[acyl-carrier protein] hydro-lyase | R-3-hydroxypalmitoyl-acyl-carrierprotein- <-> H2O + 2-Hexadecenoyl-[acyl-carrier protein] | cytosol | 4.2.1.59, 4.2.1.58, 4.2.1.60, 4.2.1.61 | EABAIN_02765 or EABAIN_04210 | -
rxn07579 | H+ + NADH + (2E)-Octadecenoyl-[acp] -> NAD + Stearoyl-[acyl-carrier protein] | cytosol | 1.3.1.9 | EABAIN_02770 | -
3-hydroxyacyl-[acyl-carrier-protein] dehydratase (n-C12:1) | (R)-3-hydroxy-cis-dodec-5-enoyl-[acyl-carrier protein] -> H2O + trans-3-cis-5-dodecenoyl-[acyl-carrier protein] | cytosol | 4.2.1.59, 4.2.1.58, 4.2.1.60, 4.2.1.61 | EABAIN_02765 or EABAIN_04210 | -
enoyl-[acyl-carrier-protein] reductase (NADH) (n-C12:1) | H+ + NADH + trans-3-cis-5-dodecenoyl-[acyl-carrier protein] <-> NAD + cis-dodec-5-enoyl-[acyl-carrier protein] | cytosol | 1.3.1.9 | EABAIN_02770 | -
3-oxoacyl-[acyl-carrier-protein] synthase (n-C14:1) | H+ + Malonyl-acyl-carrierprotein- + cis-dodec-5-enoyl-[acyl-carrier protein] -> CO2 + ACP + 3-oxo-cis-myristol-7-eoyl-[acyl-carrier protein] | cytosol | 2.3.1.179, 2.3.1.41 | EABAIN_04200 | -
3-hydroxyacyl-[acyl-carrier-protein] dehydratase (n-C14:1) | (R)-3-hydroxy-cis-myristol-7-eoyl-[acyl-carrier protein] -> H2O + trans-3-cis-7-myristoleoyl-[acyl-carrier protein] | cytosol | 4.2.1.59, 4.2.1.58, 4.2.1.60, 4.2.1.61 | EABAIN_02765 or EABAIN_04210 | -
enoyl-[acyl-carrier-protein] reductase (NADH) (n-C14:1) | H+ + NADH + trans-3-cis-7-myristoleoyl-[acyl-carrier protein] <-> NAD + Tetradecenoyl-ACP | cytosol | 1.3.1.9 | EABAIN_02770 | -
3-oxoacyl-[acyl-carrier-protein] synthase (n-C16:1) | H+ + Malonyl-acyl-carrierprotein- + Tetradecenoyl-ACP -> CO2 + ACP + 3-oxo-cis-palm-9-eoyl-[acyl-carrier protein] | cytosol | 2.3.1.179, 2.3.1.41 | EABAIN_04200 | -
3-hydroxyacyl-[acyl-carrier-protein] dehydratase (n-C16:1) | (R)-3-hydroxy-cis-palm-9-eoyl-[acyl-carrier protein] -> H2O + trans-3-cis-9-palmitoleoyl-[acyl-carrier protein] | cytosol | 4.2.1.59, 4.2.1.58, 4.2.1.60, 4.2.1.61 | EABAIN_02765 or EABAIN_04210 | -
enoyl-[acyl-carrier-protein] reductase (NADH) (n-C16:1) | H+ + NADH + trans-3-cis-9-palmitoleoyl-[acyl-carrier protein] <-> NAD + Hexadecenoyl-ACP | cytosol | 1.3.1.9 | EABAIN_02770 | -
3-oxoacyl-[acyl-carrier-protein] synthase (n-C18:1) | H+ + Malonyl-acyl-carrierprotein- + Hexadecenoyl-ACP -> CO2 + ACP + 3-oxo-cis-vacc-11-enoyl-[acyl-carrier protein] | cytosol | 2.3.1.179, 2.3.1.41 | EABAIN_04200 | -
3-hydroxyacyl-[acyl-carrier-protein] dehydratase (n-C18:0) | R-3-Hydroxyoctadecanoyl-acyl-carrierprotein- -> H2O + trans-octadec-2-enoyl-[acyl-carrier protein] | cytosol | 4.2.1.59, 4.2.1.58, 4.2.1.60, 4.2.1.61 | EABAIN_02765 or EABAIN_04210 | -
3-hydroxyacyl-[acyl-carrier-protein] dehydratase (n-C18:1) | (R)-3-hydroxy-cis-vacc-11-enoyl-[acyl-carrier protein] -> H2O + trans-3-cis-11-vacceoyl-[acyl-carrier protein] | cytosol | 4.2.1.59, 4.2.1.58, 4.2.1.60, 4.2.1.61 | EABAIN_02765 or EABAIN_04210 | -
enoyl-[acyl-carrier-protein] reductase (NADH) (n-C18:1) | H+ + NADH + trans-3-cis-11-vacceoyl-[acyl-carrier protein] <-> NAD + Octadecenoyl-ACP | cytosol | 1.3.1.9 | EABAIN_02770 | -
3-oxoacyl-[acyl-carrier-protein] synthase (n-C12:1) | H+ + Malonyl-acyl-carrierprotein- + cis-dec-3-enoyl-[acyl-carrier protein] -> CO2 + ACP + 3-oxo-cis-dodec-5-enoyl-[acyl-carrier protein] | cytosol | 2.3.1.179, 2.3.1.41 | EABAIN_04200 | -
beta-ketoacyl-ACP synthase (2) | H+ + Acetyl-CoA + Malonyl-acyl-carrierprotein- -> CO2 + CoA + Acetoacetyl-ACP | cytosol | 2.3.1.180 | EABAIN_04180 | -
b-ketoacyl synthetase (Iso-C14:0) | 12 H+ + 8 NADPH + 4 Malonyl-acyl-carrierprotein- + Iso-C6:0 ACP -> 4 H2O + 4 CO2 + 8 NADP + 4 ACP + Iso-C14:0 ACP | cytosol | 2.3.1.179, 2.3.1.41 | EABAIN_04200 | -
b-ketoacyl synthetase (Iso-C15:0) | 12 H+ + 8 NADPH + 4 Malonyl-acyl-carrierprotein- + Iso-C7:0 ACP -> 4 H2O + 4 CO2 + 8 NADP + 4 ACP + iso-C15:0 ACP | cytosol | 2.3.1.179, 2.3.1.41 | EABAIN_04200 | -
b-ketoacyl synthetase (C15:0) | 15 H+ + 10 NADPH + 5 Malonyl-acyl-carrierprotein- + Fatty Acid (n-C5:0 ACP) -> 5 H2O + 5 CO2 + 10 NADP + 5 ACP + pentadecanoyl-ACP (n-C15:0ACP) | cytosol | 2.3.1.179, 2.3.1.41 | EABAIN_04200 | -
b-ketoacyl synthetase (Iso-C16:0) | 15 H+ + 10 NADPH + 5 Malonyl-acyl-carrierprotein- + Iso-C6:0 ACP -> 5 H2O + 5 CO2 + 10 NADP + 5 ACP + Iso-C16:0 ACP | cytosol | 2.3.1.179, 2.3.1.41 | EABAIN_04200 | -
b-ketoacyl synthetase (C17:0) | 18 H+ + 12 NADPH + 6 Malonyl-acyl-carrierprotein- + Fatty Acid (n-C5:0 ACP) -> 6 H2O + 6 CO2 + 12 NADP + 6 ACP + heptadecanoyl-ACP (n-C17:0ACP) | cytosol | 2.3.1.179, 2.3.1.41 | EABAIN_04200 | -
MALONYL-ACPDECARBOX-RXN | H+ + Malonyl-acyl-carrierprotein- -> CO2 + Acetyl-ACP | cytosol | 2.3.1.179, 2.3.1.41 | EABAIN_04200 | -